isoprene biosynthesis II (engineered) in an organism or community that the file does not name
Subsystem of ecoli_k12_genome (kshitijtandon/fisabio-gapseq-workshop), a genome-scale metabolic model of an organism or community that the file does not name. It holds 4 reactions and 6 genes.

1. Acetyl-CoA:acetyl-CoA C-acetyltransferase, EC 2.3.1.16, 2.3.1.9
   2 Acetyl-CoA <=> CoA + Acetoacetyl-CoA  (cytosol)
   Genes: NP_415915.1 or NP_416728.1 or NP_416844.1 or NP_417321.2 or YP_026272.1

2. Isopentenyl-diphosphate delta3-delta2-isomerase, EC 5.3.3.2
   Isopentenyldiphosphate <=> DMAPP  (cytosol)
   Genes: NP_417365.1

3. butanoyl-CoA:acetyl-CoA C-butanoyltransferase, EC 2.3.1.16, 2.3.1.9
   Acetyl-CoA + Butyryl-CoA <=> CoA + 3-Oxohexanoyl-CoA  (cytosol)
   Genes: NP_415915.1 or NP_416728.1 or NP_416844.1 or NP_417321.2 or YP_026272.1

4. Isopentenyl phosphate isomerase, EC 5.3.3.2
   Isopentenyl phosphate <=> DMAP  (cytosol)
   Genes: NP_417365.1